Thiamine metabolism in Clostridioides difficile 050 P50 2011
Subsystem of AGORA2 Clostridioides difficile 050 P50 2011, a genome-scale metabolic model of Clostridioides difficile 050 P50 2011, version 2.01. It holds 12 reactions and 23 genes.

reaction | equation | compartment | EC | gene rule | PMID
AHMMPS: 4-amino-5-hydroxymethyl-2-methylpyrimidine synthetase | 5-amino-1-(5-phospho-D-ribosyl)imidazole + Water → 4-Amino-5-hydroxymethyl-2-methylpyrimidine + glycolaldehyde + 0.5 O2 + hydrogenphosphate | cytosol | - | HMPREF1123_RS00695 | -
HMPK1: hydroxymethylpyrimidine kinase (ATP) | 4-Amino-5-hydroxymethyl-2-methylpyrimidine + ATP → 4-Amino-2-methyl-5-phosphomethylpyrimidine + ADP + proton | cytosol | 2.7.1.49 | HMPREF1123_RS00210 | -
PMPK: phosphomethylpyrimidine kinase | 4-Amino-2-methyl-5-phosphomethylpyrimidine + ATP → 2-Methyl-4-amino-5-hydroxymethylpyrimidine diphosphate + ADP | cytosol | 2.7.4.7 | 997828.4.3844_18.peg | -
TMPPP: thiamine-phosphate diphosphorylase | 2-Methyl-4-amino-5-hydroxymethylpyrimidine diphosphate + 4-Methyl-5-(2-phosphoethyl)-thiazole + proton → Diphosphate + Thiamin monophosphate | cytosol | 2.5.1.3 | HMPREF1123_RS00220 | -
TMPPP_1: Thiamine-phosphate diphosphorylase | 2-Methyl-4-amino-5-hydroxymethylpyrimidine diphosphate + 4-Methyl-5-[2-(phosphonooxy)ethyl]-1,3-thiazole-2-carboxylate + 2 proton ⇌ Carbon dioxide + Diphosphate + Thiamin monophosphate | cytosol | - | 997828.4.3741_5.peg or 997828.4.3842_5.peg | -
AMPMS2: 4-amino-2-methyl-5-phosphomethylpyrimidine synthetase | 5-amino-1-(5-phospho-D-ribosyl)imidazole + Water + Nicotinamide adenine dinucleotide → 4-Amino-2-methyl-5-phosphomethylpyrimidine + 2 Formate + 3 proton + Nicotinamide adenine dinucleotide - reduced | cytosol | - | - | -
THII: tRNA uracil 4-sulfurtransferase | Adenylyl-[ThiS protein] + S-sulfanylcysteine-[IscS protein] + Nicotinamide adenine dinucleotide phosphate - reduced ⇌ AMP + HS-[IscS protein] + Nicotinamide adenine dinucleotide phosphate + Thiocarboxy-[ThiS protein] | cytosol | - | 997828.4.1285_15.peg | -
DXYTST: Thiazole synthase | 1-deoxy-D-xylulose 5-phosphate + Iminoglycine + Thiocarboxy-[ThiS protein] ⇌ 2-[(2R,5Z)-2-Carboxy-4-methylthiazol-5(2H)-ylidene]ethyl phosphate + 2 Water + proton + [ThiS protein] | cytosol | - | 997828.4.3743.peg | -
THZPSN: thiazole phosphate synthesis | ATP + L-cysteine + 1-deoxy-D-xylulose 5-phosphate + L-tyrosine → 4-Hydroxy-benzyl alcohol + 4-Methyl-5-(2-phosphoethyl)-thiazole + L-alanine + AMP + Carbon dioxide + Water + proton + Diphosphate | cytosol | - | HMPREF1123_RS00705 and unknown gene and (WP_003432203.1 or WP_003429288.1 or HMPREF1123_RS14475 or HMPREF1123_RS03375 or HMPREF1123_RS12615 or HMPREF1123_RS09105) and HMPREF1123_RS00700 and unknown gene and HMPREF1123_RS00710 | -
TMDPK: Thiamin Pyrophosphokinase (Ec 2.7.6.2) | ATP + Thiamin → AMP + proton + Thiamine diphosphate | cytosol | 2.7.6.2 | steA or HMPREF1123_RS01915 | -
TMN: thiaminase | Water + Thiamin → 4-Amino-5-hydroxymethyl-2-methylpyrimidine + 4-Methyl-5-(2-hydroxyethyl)-thiazole + proton | cytosol | 3.5.99.2 | HMPREF1123_RS13550 or WP_003432181.1 | -
HETZK: hydroxyethylthiazole kinase | 4-Methyl-5-(2-hydroxyethyl)-thiazole + ATP → 4-Methyl-5-(2-phosphoethyl)-thiazole + ADP + proton | cytosol | 2.7.1.50 | HMPREF1123_RS00215 or WP_003430016.1 | -